Path2Models BMID000000142244: Butanoate metabolism
Organism: Bacillus amyloliquefaciens subsp. plantarum UCMB5036
20 reactions and 31 genes.
The model assigns no subsystems; reactions are grouped by the KEGG pathway of their KEGG reaction, so a group may be only a fragment of its pathway. Arrows are two-way because the pipeline did not curate directions.

- H2O + crotonoyl-CoA(4-) <-> (S)-3-hydroxybutanoyl-CoA(4-) in the intracellular. (S)-3-Hydroxybutanoyl-CoA hydro-lyase (EC 4.2.1.-, 4.2.1.116, 4.2.1.17, 4.2.1.55), encoded by BAM5036_2500.
- H(+) + NADH(2-) + acetoacetyl-CoA(4-) <-> (S)-3-hydroxybutanoyl-CoA(4-) + NAD(+) in the intracellular. (S)-3-Hydroxybutanoyl-CoA:NAD+ oxidoreductase (EC 1.1.1.157, 1.1.1.211, 1.1.1.35), encoded by BAM5036_2907 or BAM5036_2167.
- H(+) + acetoacetyl-CoA(4-) + NADPH <-> (S)-3-hydroxybutanoyl-CoA(4-) + NADP(+) in the intracellular. (S)-3-Hydroxybutanoyl-CoA:NADP+ oxidoreductase (EC 1.1.1.157, 1.1.1.35), encoded by BAM5036_2167 or BAM5036_2907.
- 2 H(+) + succinate(2-) + NADPH <-> 4-oxobutanoate + H2O + NADP(+) in the intracellular. Succinate-semialdehyde:NADP+ oxidoreductase (EC 1.2.1.16, 1.2.1.79), encoded by BAM5036_0375.
- 2 H(+) + NADH(2-) + succinate(2-) <-> 4-oxobutanoate + H2O + NAD(+) in the intracellular. Succinate-semialdehyde:NAD+ oxidoreductase (EC 1.2.1.16, 1.2.1.24), encoded by BAM5036_0375.
- (R)-3-hydroxybutanoate + NAD(+) <-> H(+) + NADH(2-) + acetoacetate in the intracellular. (R)-3-Hydroxybutanoate:NAD+ oxidoreductase (EC 1.1.1.30), encoded by BAM5036_1757 or BAM5036_3698.
- acetoacetate + acetyl-CoA(4-) <-> (3S)-3-hydroxy-3-methylglutaryl-CoA(5-) in the intracellular. (S)-3-hydroxy-3-methylglutaryl-CoA acetoacetate-lyase (acetyl-CoA-forming) (EC 4.1.3.4), encoded by BAM5036_1772.
- acetoacetate + succinyl-CoA(5-) <-> acetoacetyl-CoA(4-) + succinate(2-) in the intracellular. succinyl-CoA:acetoacetate CoA-transferase (EC 2.8.3.5), encoded by BAM5036_1758 or BAM5036_1759.
- CoA + acetoacetyl-CoA(4-) <-> 2 acetyl-CoA(4-) in the intracellular. Acetyl-CoA:acetyl-CoA C-acetyltransferase (EC 2.3.1.16, 2.3.1.9), encoded by BAM5036_0956 or BAM5036_2168.
- acetyl-CoA(4-) + butyrate <-> butanoyl-CoA + acetate in the intracellular. Butanoyl-CoA:acetate CoA-transferase (EC 2.8.3.8), encoded by BAM5036_1888.
- diphosphate(3-) + AMP + butanoyl-CoA <-> CoA + ATP + butyrate in the intracellular. Butanoate:CoA ligase (AMP-forming) (EC 6.2.1.2, 6.2.1.30), encoded by BAM5036_1888.
- ATP + butyrate <-> butanoyl phosphate(2-) + ADP in the intracellular. ATP:butanoate 1-phosphotransferase (EC 2.7.2.7), encoded by BAM5036_2158.
- CoA + pyruvate <-> acetyl-CoA(4-) + formate in the intracellular. Acetyl-CoA:formate C-acetyltransferase (EC 1.97.1.4, 2.3.1.54), encoded by BAM5036_0741 or BAM5036_0742 or BAM5036_0743 or BAM5036_0744 or BAM5036_1380 or BAM5036_1381 or BAM5036_1382 or BAM5036_1383 or BAM5036_2157.
- H(+) + CO(2) + reduced ferredoxin + acetyl-CoA(4-) <-> CoA + oxidized ferredoxin + pyruvate in the intracellular. pyruvate:ferredoxin 2-oxidoreductase (CoA-acetylating) (EC 1.2.7.-, 1.2.7.1), encoded by BAM5036_0741 or BAM5036_0742 or BAM5036_0743 or BAM5036_0744 or BAM5036_1380 or BAM5036_1381 or BAM5036_1382 or BAM5036_1383 or BAM5036_2157.
- H(+) + 2 pyruvate <-> CO(2) + 2-acetyllactate in the intracellular. pyruvate:pyruvate acetaldehydetransferase (decarboxylating) (EC 2.2.1.6, 4.1.3.18), encoded by BAM5036_2477 or BAM5036_2478 or BAM5036_3242.
- H(+) + 2-acetyllactate <-> CO(2) + (R)-acetoin in the intracellular. 2-Acetolactate carboxy-lyase (EC 4.1.1.5), encoded by BAM5036_3241.
- (R)-malate(2-) + NAD(+) <-> NADH(2-) + CO(2) + pyruvate in the intracellular. (R)-Malate:NAD+ oxidoreductase (decarboxylating) (EC 1.1.1.83), encoded by BAM5036_0535.
- 4-oxobutanoate + L-alanine zwitterion <-> 4-aminobutanoate + pyruvate in the intracellular. 4-aminobutyrate transaminase (pyruvate dependent) (EC 2.6.1.-, 2.6.1.96), encoded by BAM5036_0164.
- 4-oxobutanoate + L-glutamate <-> 4-aminobutanoate + 2-oxoglutarate in the intracellular. 4-aminobutanoate:2-oxoglutarate aminotransferase (EC 2.6.1.19), encoded by BAM5036_0164.
- succinate(2-) + Ubiquinone <-> Ubiquinol + fumarate(2-) in the intracellular. Succinate:ubiquinone oxidoreductase (EC 1.3.5.1), encoded by BAM5036_2490 or BAM5036_2491 or BAM5036_2492.

Genes: BAM5036_2907, BAM5036_2167, BAM5036_2500, BAM5036_0956, BAM5036_2168, BAM5036_1772, BAM5036_1757, BAM5036_3698, BAM5036_1758, BAM5036_1759, BAM5036_0375, BAM5036_0164, BAM5036_2477, BAM5036_2478, BAM5036_3242, BAM5036_1888, BAM5036_2158, BAM5036_0535, BAM5036_3241, BAM5036_0741, BAM5036_0742, BAM5036_0743, BAM5036_0744, BAM5036_1380, BAM5036_1381, BAM5036_1382, BAM5036_1383, BAM5036_2157, BAM5036_2490, BAM5036_2491, BAM5036_2492